One subsystem of Symbiobacterium thermophilum IAM 14863 (ModelSEED/ProjectNotebooks), a genome-scale metabolic model of Symbiobacterium thermophilum IAM 14863: 14 reactions and 15 genes.
The model file names no subsystems; reactions are grouped by the subsystem or pathway that their identifiers have in BiGG, VMH, KEGG or MetaCyc, so a group may be only a fragment of its pathway.

- Glucose-1-phosphate <=> D-glucose-6-phosphate in the cytosol. alpha-D-Glucose 1-phosphate 1,6-phosphomutase (EC 5.4.2.2, 5.4.2.5), encoded by GAP.
- D-glucose-6-phosphate <=> beta-D-Glucose 6-phosphate in the cytosol. alpha-D-Glucose 6-phosphate ketol-isomerase (EC 5.1.3.15, 5.3.1.9), encoded by peg_966.
- Salicin-6P + H2O <=> beta-D-Glucose 6-phosphate + Saligenin in the cytosol. Salicin 6-phosphate glucohydrolase (EC 3.2.1.86), encoded by peg_914.
- Arbutin-6P + H2O <=> beta-D-Glucose 6-phosphate + Quinol in the cytosol. Arbutin 6-phosphate glucohydrolase (EC 3.2.1.86), encoded by peg_914.
- beta-D-Glucose 6-phosphate <=> D-fructose-6-phosphate in the cytosol. beta-D-Glucose 6-phosphate ketol-isomerase (EC 5.3.1.9), encoded by peg_966.
- Phosphate + NAD + Glyceraldehyde3-phosphate <=> NADH + 1,3-Bisphospho-D-glycerate in the cytosol. D-Glyceraldehyde-3-phosphate:NAD+ oxidoreductase(phosphorylating) (EC 1.2.1.12, 1.2.1.59), encoded by peg_1585.
- 3-Phosphoglycerate + ATP + H+ <=> ADP + 1,3-Bisphospho-D-glycerate in the cytosol. ATP:3-phospho-D-glycerate 1-phosphotransferase (EC 2.7.2.3), encoded by peg_238.
- Ethanol + NAD <=> NADH + Acetaldehyde + H+ in the cytosol. Ethanol:NAD+ oxidoreductase (EC 1.1.1.1, 1.1.1.71), encoded by peg_2151.
- Glyceraldehyde3-phosphate <=> Glycerone-phosphate in the cytosol. D-Glyceraldehyde-3-phosphate ketol-isomerase (EC 5.3.1.1), encoded by peg_240.
- Pyruvate + ATP <=> Phosphoenolpyruvate + ADP in the cytosol. ATP:pyruvate O2-phosphotransferase (EC 2.7.1.40), encoded by peg_802.
- 2-Phospho-D-glycerate <=> Phosphoenolpyruvate + H2O in the cytosol. 2-Phospho-D-glycerate hydro-lyase (EC 4.2.1.11), encoded by peg_245.
- CoA + Acetate + ATP + H+ <=> PPi + Acetyl-CoA + AMP in the cytosol. Acetate:CoA ligase (AMP-forming) (EC 6.2.1.1), encoded by peg_2228 or peg_845.
- TPP + Pyruvate + H+ => CO2 + 2-Hydroxyethyl-ThPP in the cytosol. pyruvate:thiamin diphosphate acetaldehydetransferase (EC 1.2.4.1, 2.2.1.6, 4.1.1.1), encoded by peg_2572 and peg_2577.
- 2-Phospho-D-glycerate <=> 3-Phosphoglycerate in the cytosol. 2-Phospho-D-glycerate 2,3-phosphomutase (EC 5.4.2.1, 5.4.2.11, 5.4.2.12), encoded by peg_244 or peg_1857.

Subsystem: Glycolysis / Gluconeogenesis